KBase model GCF_000014725.1: Cofactor and Prosthetic Group Biosynthesis
Organism: Syntrophomonas wolfei subsp. wolfei str. Goettingen G311
4 reactions and 3 genes.
The model file names no subsystems; reactions are grouped by the subsystem or pathway that their identifiers have in BiGG, VMH, KEGG or MetaCyc, so a group may be only a fragment of its pathway.

1. 2C-methyl-D-erythritol 2,4 cyclodiphosphate dehydratase
   NADH + H+ + 2-C-methyl-D-erythritol2-4-cyclodiphosphate => H2O + NAD + 1-Hydroxy-2-methyl-2-butenyl 4-diphosphate  (cytosol)
   Genes: SWOL_RS04495

2. thiazole phosphate synthesis
   ATP + L-Tyrosine + L-Cysteine + 1-deoxy-D-xylulose5-phosphate => H2O + CO2 + PPi + AMP + L-Alanine + 2 H+ + 4-Methyl-5--2-phosphoethyl-thiazole + 4-Hydroxy-benzylalcohol  (cytosol)
   Genes: SWOL_RS09875 and SWOL_RS12585

3. S-adenosylmethione:2-demethylmenaquinone methyltransferase
   S-Adenosyl-L-methionine + 2-Demethylmenaquinone 8 => S-Adenosyl-homocysteine + H+ + Menaquinone 8  (cytosol)

4. protoporphyrinogen oxidase (anaerobic), EC 1.3.3.4
   3 Fumarate + ProtoporphyrinogenIX => 3 Succinate + Protoporphyrin  (cytosol)

Genes: SWOL_RS04495, SWOL_RS09875, SWOL_RS12585